# Metabolic pathways - Archaeoglobus fulgidus DSM 8774 (part 2 of 4)
KEGG pathway afg01100
Organism: Archaeoglobus fulgidus DSM 8774 (Prokaryotes > Archaea > Methanobacteriota > Archaeoglobus)
Derived from the reference map by orthology, which does not show that the pathway is active here.

beta-Oxidation (module M00087, partly present)
22) trans-Hex-2-enoyl-CoA <=> (S)-Hydroxyhexanoyl-CoA. Reaction R04749. No gene is listed for this step.
23) (S)-Hydroxyhexanoyl-CoA <=> 3-Oxohexanoyl-CoA. Reaction R04748. No gene is listed for this step.
24) 3-Oxohexanoyl-CoA <=> Butanoyl-CoA + Acetyl-CoA. Acetyl-CoA + Butanoyl-CoA <=> CoA + 3-Oxohexanoyl-CoA (R01177, EC 2.3.1.16, 2.3.1.9). Catalysed by acetyl-CoA C-acetyltransferase: AFULGI_00000160, AFULGI_00000320, AFULGI_00001870, AFULGI_00002770, AFULGI_00004420, AFULGI_00010570, AFULGI_00010580, AFULGI_00012960, AFULGI_00014010, AFULGI_00026810; acetyl-CoA acyltransferase: AFULGI_00011240, AFULGI_00025360.
25) Butanoyl-CoA <=> Crotonoyl-CoA. Butanoyl-CoA + FAD <=> FADH2 + Crotonoyl-CoA (R01175, EC 1.3.8.7). Catalysed by acyl-CoA dehydrogenase: AFULGI_00001840, AFULGI_00005070, AFULGI_00010540.
26) Crotonoyl-CoA <=> (S)-3-Hydroxybutanoyl-CoA. (S)-3-Hydroxybutanoyl-CoA <=> Crotonoyl-CoA + H2O (R03026, EC 4.2.1.150, 4.2.1.17). Catalysed by short-chain-enoyl-CoA hydratase: AFULGI_00004390, AFULGI_00010530; enoyl-CoA hydratase / 3-hydroxyacyl-CoA dehydrogenase: AFULGI_00000150, AFULGI_00002790, AFULGI_00011210, AFULGI_00012190, AFULGI_00025700.
27) (S)-3-Hydroxybutanoyl-CoA <=> Acetoacetyl-CoA. (S)-3-Hydroxybutanoyl-CoA + NAD+ <=> Acetoacetyl-CoA + NADH + H+ (R01975, EC 1.1.1.35). Catalysed by enoyl-CoA hydratase / 3-hydroxyacyl-CoA dehydrogenase: AFULGI_00000150, AFULGI_00002790, AFULGI_00011210, AFULGI_00012190, AFULGI_00025700.
28) Acetoacetyl-CoA <=> Acetyl-CoA. 2 Acetyl-CoA <=> CoA + Acetoacetyl-CoA (R00238, EC 2.3.1.16, 2.3.1.9). Catalysed by acetyl-CoA C-acetyltransferase: AFULGI_00000160, AFULGI_00000320, AFULGI_00001870, AFULGI_00002770, AFULGI_00004420, AFULGI_00010570, AFULGI_00010580, AFULGI_00012960, AFULGI_00014010, AFULGI_00026810; acetyl-CoA acyltransferase: AFULGI_00011240, AFULGI_00025360.

Dicarboxylate-hydroxybutyrate cycle (module M00374, partly present)
1) Acetyl-CoA <=> Pyruvate. 2 Reduced ferredoxin + Acetyl-CoA + CO2 + 2 H+ <=> 2 Oxidized ferredoxin + Pyruvate + CoA (R01196, EC 1.2.7.1, 1.2.7.11). Catalysed by pyruvate ferredoxin oxidoreductase alpha subunit: AFULGI_00019500, AFULGI_00023210; pyruvate ferredoxin oxidoreductase beta subunit: AFULGI_00019510, AFULGI_00023200; pyruvate ferredoxin oxidoreductase delta subunit: AFULGI_00019490, AFULGI_00023220; pyruvate ferredoxin oxidoreductase gamma subunit: AFULGI_00019480, AFULGI_00023230; 2-oxoglutarate/2-oxoacid ferredoxin oxidoreductase subunit alpha: AFULGI_00004770, AFULGI_00008300; 2-oxoglutarate/2-oxoacid ferredoxin oxidoreductase subunit beta: AFULGI_00004760, AFULGI_00008310.
2) Pyruvate <=> Phosphoenolpyruvate. ATP + Pyruvate + H2O <=> AMP + Phosphoenolpyruvate + Orthophosphate (R00199, EC 2.7.9.2). Catalysed by pyruvate, water dikinase: AFULGI_00007920.
3) Phosphoenolpyruvate <=> Oxaloacetate. Orthophosphate + Oxaloacetate <=> H2O + Phosphoenolpyruvate + CO2 (R00345, EC 4.1.1.31). Catalysed by phosphoenolpyruvate carboxylase: AFULGI_00017370.
4) Oxaloacetate <=> (S)-Malate. Reaction R00342 (AFULGI_00009390), as in step 7 of module M00011.
5) (S)-Malate <=> Fumarate. Reaction R01082 (AFULGI_00011960, AFULGI_00011950), as in step 6 of module M00011.
6) Fumarate <=> Succinate. Reaction R02164 (AFULGI_00007610, AFULGI_00007620, AFULGI_00007630, AFULGI_00007640), as in step 5 of module M00011.
7) Succinate <=> Succinyl-CoA. Reaction R00405 (AFULGI_00017930, AFULGI_00024560, AFULGI_00017940, AFULGI_00024570), as in step 4 of module M00011.
8) Succinyl-CoA <=> Succinate semialdehyde. Reaction R09280. No gene is listed for this step.
9) Succinate semialdehyde <=> 4-Hydroxybutanoic acid. Reaction R09281. No gene is listed for this step.
10) 4-Hydroxybutanoic acid <=> 4-Hydroxybutyryl-CoA. 4-Hydroxybutanoic acid + ATP + CoA <=> 4-Hydroxybutyryl-CoA + AMP + Diphosphate (R09279, EC 6.2.1.40). Catalysed by 4-hydroxybutyrate---CoA ligase (AMP-forming): AFULGI_00013960.
11) 4-Hydroxybutyryl-CoA <=> Crotonoyl-CoA. 4-Hydroxybutyryl-CoA <=> Crotonoyl-CoA + H2O (R10782, EC 4.2.1.120). Catalysed by 4-hydroxybutyryl-CoA dehydratase / vinylacetyl-CoA-Delta-isomerase: AFULGI_00003320, AFULGI_00011230.
12) Crotonoyl-CoA <=> (S)-3-Hydroxybutanoyl-CoA. Reaction R03026 (AFULGI_00004390, AFULGI_00010530, AFULGI_00000150, AFULGI_00002790, AFULGI_00011210, AFULGI_00012190, AFULGI_00025700), as in step 26 of module M00087.
13) (S)-3-Hydroxybutanoyl-CoA <=> Acetoacetyl-CoA. Reaction R01975 (AFULGI_00000150, AFULGI_00002790, AFULGI_00011210, AFULGI_00012190, AFULGI_00025700), as in step 27 of module M00087.
14) Acetoacetyl-CoA <=> Acetyl-CoA. Reaction R00238 (AFULGI_00000160, AFULGI_00000320, AFULGI_00001870, AFULGI_00002770, AFULGI_00004420, AFULGI_00010570, AFULGI_00010580, AFULGI_00012960, AFULGI_00014010, AFULGI_00026810, AFULGI_00011240, AFULGI_00025360), as in step 28 of module M00087.

Cobalamin biosynthesis, anaerobic, uroporphyrinogen III => sirohydrochlorin => cobyrinate a,c-diamide (module M00924, partly present)
1) Uroporphyrinogen III <=> Precorrin 2. 2 S-Adenosyl-L-methionine + Uroporphyrinogen III <=> 2 S-Adenosyl-L-homocysteine + Precorrin 2 (R03194, EC 2.1.1.107). Catalysed by uroporphyrin-III C-methyltransferase: AFULGI_00004260, AFULGI_00013410.
2) Precorrin 2 <=> Sirohydrochlorin. Precorrin 2 + NAD+ <=> Sirohydrochlorin + NADH + H+ (R03947, EC 1.3.1.76). Catalysed by precorrin-2 dehydrogenase: AFULGI_00018420.
3) Sirohydrochlorin <=> Cobalt-sirohydrochlorin. Sirohydrochlorin + Cobalt ion <=> Cobalt-sirohydrochlorin + 2 H+ (R05807, EC 4.99.1.3). Catalysed by sirohydrochlorin cobaltochelatase: AFULGI_00008010.
4) Cobalt-sirohydrochlorin <=> Cobalt-factor III. Cobalt-sirohydrochlorin + S-Adenosyl-L-methionine <=> Cobalt-factor III + S-Adenosyl-L-homocysteine (R05808, EC 2.1.1.151). Catalysed by precorrin-2/cobalt-factor-2 C20-methyltransferase: AFULGI_00008070.
5) Cobalt-factor III <=> Cobalt-precorrin 4. S-Adenosyl-L-methionine + Cobalt-factor III + Reduced acceptor <=> S-Adenosyl-L-homocysteine + Cobalt-precorrin 4 + Acceptor (R11580, EC 2.1.1.272). Catalysed by precorrin-3B C17-methyltransferase / cobalt-factor III methyltransferase: AFULGI_00008040.
6) Cobalt-precorrin 4 <=> Cobalt-precorrin 5A. Cobalt-precorrin 4 + S-Adenosyl-L-methionine <=> Cobalt-precorrin 5A + S-Adenosyl-L-homocysteine (R05810, EC 2.1.1.271). Catalysed by precorrin-4/cobalt-precorrin-4 C11-methyltransferase: AFULGI_00008060.
7) Cobalt-precorrin 5A <=> Cobalt-precorrin 5B. Cobalt-precorrin 5A + H2O <=> Cobalt-precorrin 5B + Acetaldehyde (R07772, EC 3.7.1.12). Catalysed by cobalt-precorrin 5A hydrolase: AFULGI_00008050.
8) Cobalt-precorrin 5B <=> Cobalt-precorrin 6. Cobalt-precorrin 5B + S-Adenosyl-L-methionine <=> Cobalt-precorrin 6 + S-Adenosyl-L-homocysteine (R07773, EC 2.1.1.195). Catalysed by cobalt-precorrin-5B (C1)-methyltransferase: AFULGI_00008030.
9) Cobalt-precorrin 6 <=> Cobalt-dihydro-precorrin 6. Reaction R05812. No gene is listed for this step.
10) Cobalt-dihydro-precorrin 6 <=> Cobalt-precorrin 7. Cobalt-dihydro-precorrin 6 + S-Adenosyl-L-methionine <=> Cobalt-precorrin 7 + S-Adenosyl-L-homocysteine + CO2 (R07774, EC 2.1.1.196). Catalysed by cobalt-precorrin-6B (C15)-methyltransferase: AFULGI_00008120.
11) Cobalt-precorrin 7 <=> Cobalt-precorrin 8. Cobalt-precorrin 7 + S-Adenosyl-L-methionine <=> Cobalt-precorrin 8 + S-Adenosyl-L-homocysteine (R07775, EC 2.1.1.289). Catalysed by cobalt-precorrin-7 (C5)-methyltransferase: AFULGI_00008020.
12) Cobalt-precorrin 8 <=> Cobyrinate. Reaction R05814. No gene is listed for this step.
13) Cobyrinate <=> Cob(II)yrinate a,c diamide. Cobyrinate + 2 L-Glutamine + 2 ATP + 2 H2O <=> Cob(II)yrinate a,c diamide + 2 L-Glutamate + 2 ADP + 2 Orthophosphate (R05815, EC 6.3.5.11). Catalysed by cobyrinic acid a,c-diamide synthase: AFULGI_00025220.

Reductive citrate cycle (Arnon-Buchanan cycle) (module M00173, partly present)
1) Acetyl-CoA <=> Pyruvate. Reaction R01196 (AFULGI_00019500, AFULGI_00023210, AFULGI_00019510, AFULGI_00023200, AFULGI_00019490, AFULGI_00023220, AFULGI_00019480, AFULGI_00023230, AFULGI_00004770, AFULGI_00008300, AFULGI_00004760, AFULGI_00008310), as in step 1 of module M00374.
2) Pyruvate <=> Phosphoenolpyruvate. Reaction R00199 (AFULGI_00007920), as in step 2 of module M00374.
3) Phosphoenolpyruvate <=> Oxaloacetate. Reaction R00345 (AFULGI_00017370), as in step 3 of module M00374.
* Alternative to steps 2-3: Pyruvate <=> Oxaloacetate. ATP + Pyruvate + HCO3- <=> ADP + Orthophosphate + Oxaloacetate (R00344, EC 6.4.1.1). Catalysed by pyruvate carboxylase subunit A: AFULGI_00002060; pyruvate carboxylase subunit B: AFULGI_00013500.
4) Oxaloacetate <=> (S)-Malate. Reaction R00342 (AFULGI_00009390), as in step 7 of module M00011.
5) (S)-Malate <=> Fumarate. Reaction R01082 (AFULGI_00011960, AFULGI_00011950), as in step 6 of module M00011.
6) Fumarate <=> Succinate. Reaction R02164 (AFULGI_00007610, AFULGI_00007620, AFULGI_00007630, AFULGI_00007640), as in step 5 of module M00011.
7) Succinate <=> Succinyl-CoA. Reaction R00405 (AFULGI_00017930, AFULGI_00024560, AFULGI_00017940, AFULGI_00024570), as in step 4 of module M00011.
8) Succinyl-CoA <=> 2-Oxoglutarate. Reaction R01197 (AFULGI_00004770, AFULGI_00008300, AFULGI_00004760, AFULGI_00008310, AFULGI_00004780, AFULGI_00004790), as in the alternative to steps 1-2 of module M00011.
9) 2-Oxoglutarate <=> Isocitrate. Isocitrate + NADP+ <=> 2-Oxoglutarate + CO2 + NADPH + H+ (R00267, EC 1.1.1.42). Catalysed by isocitrate dehydrogenase: AFULGI_00007260.
10) Isocitrate <=> cis-Aconitate. Reaction R01900. No gene is listed for this step.
11) cis-Aconitate <=> Citrate. Reaction R01325. No gene is listed for this step.
12) Citrate <=> (3S)-Citryl-CoA. Reaction R01322. No gene is listed for this step.
13) (3S)-Citryl-CoA <=> Oxaloacetate + Acetyl-CoA. Reaction R00354. No gene is listed for this step.

Methanogenesis, CO2 => methane (module M00567, partly present)
1) CO2 <=> Formylmethanofuran. Formylmethanofuran + 2 Oxidized ferredoxin + H2O <=> Methanofuran + 2 Reduced ferredoxin + CO2 + 2 H+ (R03015, EC 1.2.7.12). Catalysed by formylmethanofuran dehydrogenase subunit A: AFULGI_00021890; formylmethanofuran dehydrogenase subunit B: AFULGI_00019000, AFULGI_00021880; formylmethanofuran dehydrogenase subunit C: AFULGI_00021900; formylmethanofuran dehydrogenase subunit D: AFULGI_00019010, AFULGI_00021870; 4Fe-4S ferredoxin: AFULGI_00004690, AFULGI_00018940; 4Fe-4S ferredoxin: AFULGI_00018990.
2) Formylmethanofuran <=> 5-Formyl-5,6,7,8-tetrahydromethanopterin. Formylmethanofuran + 5,6,7,8-Tetrahydromethanopterin <=> Methanofuran + 5-Formyl-5,6,7,8-tetrahydromethanopterin (R03390, EC 2.3.1.101). Catalysed by formylmethanofuran--tetrahydromethanopterin N-formyltransferase: AFULGI_00023420, AFULGI_00024790.
3) 5-Formyl-5,6,7,8-tetrahydromethanopterin <=> 5,10-Methenyltetrahydromethanopterin. 5,10-Methenyltetrahydromethanopterin + H2O <=> 5-Formyl-5,6,7,8-tetrahydromethanopterin + H+ (R03464, EC 3.5.4.27). Catalysed by methenyltetrahydromethanopterin cyclohydrolase: AFULGI_00021950.
4) 5,10-Methenyltetrahydromethanopterin <=> 5,10-Methylenetetrahydromethanopterin. 5,10-Methylenetetrahydromethanopterin + Coenzyme F420 + H+ <=> 5,10-Methenyltetrahydromethanopterin + Reduced coenzyme F420 (R04456, EC 1.5.98.1). Catalysed by methylenetetrahydromethanopterin dehydrogenase: AFULGI_00007960.
5) 5,10-Methylenetetrahydromethanopterin <=> 5-Methyl-5,6,7,8-tetrahydromethanopterin. 5,10-Methylenetetrahydromethanopterin + Reduced coenzyme F420 <=> 5-Methyl-5,6,7,8-tetrahydromethanopterin + Coenzyme F420 (R04464, EC 1.5.98.2). Catalysed by 5,10-methylenetetrahydromethanopterin reductase: AFULGI_00011650.
6) 5-Methyl-5,6,7,8-tetrahydromethanopterin + Coenzyme M => 2-(Methylthio)ethanesulfonate. Reaction R04347. No gene is listed for this step.
7) 2-(Methylthio)ethanesulfonate + Coenzyme B <=> Methane + Coenzyme M 7-mercaptoheptanoylthreonine-phosphate heterodisulfide. Reaction R04541. No gene is listed for this step.
8) Coenzyme M 7-mercaptoheptanoylthreonine-phosphate heterodisulfide <=> Coenzyme B + Coenzyme M. Coenzyme B + Coenzyme M + 2 Oxidized ferredoxin <=> Coenzyme M 7-mercaptoheptanoylthreonine-phosphate heterodisulfide + 2 Reduced ferredoxin + 2 H+ (R11931, EC 1.8.7.3). Catalysed by heterodisulfide reductase subunit A2: AFULGI_00013360, AFULGI_00014890; heterodisulfide reductase subunit B2: AFULGI_00002640, AFULGI_00014870; heterodisulfide reductase subunit C2: AFULGI_00014880. Alternatively: Coenzyme M 7-mercaptoheptanoylthreonine-phosphate heterodisulfide + Dihydromethanophenazine <=> Coenzyme B + Coenzyme M + Methanophenazine (R04540, EC 1.8.98.1). Catalysed by heterodisulfide reductase subunit D: AFULGI_00005160. Alternatively: Coenzyme B + Coenzyme M + 2 Coenzyme F420 + 2 Reduced ferredoxin + 2 H+ <=> Coenzyme M 7-mercaptoheptanoylthreonine-phosphate heterodisulfide + 2 Reduced coenzyme F420 + 2 Oxidized ferredoxin (R11928, EC 1.8.98.4). Catalysed by heterodisulfide reductase subunit A2: AFULGI_00013360, AFULGI_00014890; heterodisulfide reductase subunit B2: AFULGI_00002640, AFULGI_00014870; heterodisulfide reductase subunit C2: AFULGI_00014880. Alternatively: Coenzyme B + Coenzyme M + 2 Reduced ferredoxin + 2 H+ <=> Coenzyme M 7-mercaptoheptanoylthreonine-phosphate heterodisulfide + 2 Oxidized ferredoxin + 2 Hydrogen (R11943, EC 1.8.98.5). Catalysed by heterodisulfide reductase subunit A2: AFULGI_00013360, AFULGI_00014890; heterodisulfide reductase subunit B2: AFULGI_00002640, AFULGI_00014870; heterodisulfide reductase subunit C2: AFULGI_00014880; F420-non-reducing hydrogenase large subunit: AFULGI_00014840; F420-non-reducing hydrogenase iron-sulfur subunit: AFULGI_00014860; F420-non-reducing hydrogenase small subunit: AFULGI_00014850. Alternatively: Coenzyme B + Coenzyme M + 2 Reduced ferredoxin + 2 CO2 + 2 H+ <=> Coenzyme M 7-mercaptoheptanoylthreonine-phosphate heterodisulfide + 2 Oxidized ferredoxin + 2 Formate (R11944, EC 1.8.98.6). Catalysed by heterodisulfide reductase subunit A2: AFULGI_00013360, AFULGI_00014890; heterodisulfide reductase subunit B2: AFULGI_00002640, AFULGI_00014870; heterodisulfide reductase subunit C2: AFULGI_00014880; F420-non-reducing hydrogenase iron-sulfur subunit: AFULGI_00014860.

Citrate cycle (TCA cycle, Krebs cycle) (module M00009, partly present)
1) Acetyl-CoA + Oxaloacetate <=> Citrate. Citrate + CoA <=> Acetyl-CoA + H2O + Oxaloacetate (R00351, EC 2.3.3.1, 2.3.3.5). Catalysed by citrate synthase: AFULGI_00014520.
2) Citrate <=> Isocitrate. Reaction R01325 then R01900 or R01324. No gene is listed for this step.
3) Isocitrate <=> 2-Oxoglutarate. Isocitrate + NADP+ <=> Oxalosuccinate + NADPH + H+ (R01899, EC 1.1.1.42). Catalysed by isocitrate dehydrogenase: AFULGI_00007260. Then: Oxalosuccinate <=> 2-Oxoglutarate + CO2 (R00268, EC 1.1.1.42). Catalysed by isocitrate dehydrogenase: AFULGI_00007260. Alternatively: Reaction R00267 (AFULGI_00007260), as in step 9 of module M00173.
4) 2-Oxoglutarate + Enzyme N6-(lipoyl)lysine => [Dihydrolipoyllysine-residue succinyltransferase] S-succinyldihydrolipoyllysine. Reaction R00621 then R03316 or R01700. No gene is listed for this step.
5) [Dihydrolipoyllysine-residue succinyltransferase] S-succinyldihydrolipoyllysine => Succinyl-CoA + Enzyme N6-(dihydrolipoyl)lysine. Reaction R02570. No gene is listed for this step.
6) Enzyme N6-(dihydrolipoyl)lysine <=> Enzyme N6-(lipoyl)lysine. Reaction R07618. No gene is listed for this step.
* Alternative to steps 4-5: 2-Oxoglutarate <=> Succinyl-CoA. Reaction R01197 (AFULGI_00004770, AFULGI_00008300, AFULGI_00004760, AFULGI_00008310, AFULGI_00004780, AFULGI_00004790), as in the alternative to steps 1-2 of module M00011.
7) Succinyl-CoA <=> Succinate. Reaction R00405 (AFULGI_00017930, AFULGI_00024560, AFULGI_00017940, AFULGI_00024570), as in step 4 of module M00011.
8) Succinate <=> Fumarate. Reaction R02164 (AFULGI_00007610, AFULGI_00007620, AFULGI_00007630, AFULGI_00007640), as in step 5 of module M00011.
9) Fumarate <=> (S)-Malate. Reaction R01082 (AFULGI_00011960, AFULGI_00011950), as in step 6 of module M00011.
10) (S)-Malate <=> Oxaloacetate. Reaction R00342 (AFULGI_00009390), as in step 7 of module M00011.

Lysine biosynthesis, succinyl-DAP pathway, aspartate => lysine (module M00016, partly present)
1) L-Aspartate <=> 4-Phospho-L-aspartate. Reaction R00480 (AFULGI_00007820), as in step 1 of module M00527.
2) 4-Phospho-L-aspartate <=> L-Aspartate 4-semialdehyde. Reaction R02291 (AFULGI_00017580), as in step 2 of module M00527.
3) L-Aspartate 4-semialdehyde <=> (2S,4S)-4-Hydroxy-2,3,4,5-tetrahydrodipicolinate. Reaction R10147 (AFULGI_00009960), as in step 3 of module M00527.
4) (2S,4S)-4-Hydroxy-2,3,4,5-tetrahydrodipicolinate <=> 2,3,4,5-Tetrahydrodipicolinate. Reaction R04198 (AFULGI_00009950), as in step 4 of module M00527. Alternatively: Reaction R04199 (AFULGI_00009950), as in step 4 of module M00527.
5) 2,3,4,5-Tetrahydrodipicolinate <=> N-Succinyl-2-L-amino-6-oxoheptanedioate. Reaction R04365. No gene is listed for this step.
6) N-Succinyl-2-L-amino-6-oxoheptanedioate <=> N-Succinyl-LL-2,6-diaminoheptanedioate. N-Succinyl-LL-2,6-diaminoheptanedioate + 2-Oxoglutarate <=> N-Succinyl-2-L-amino-6-oxoheptanedioate + L-Glutamate (R04475, EC 2.6.1.17). Catalysed by acetylornithine/N-succinyldiaminopimelate aminotransferase: AFULGI_00000750.
7) N-Succinyl-LL-2,6-diaminoheptanedioate <=> LL-2,6-Diaminoheptanedioate. N-Succinyl-LL-2,6-diaminoheptanedioate + H2O <=> Succinate + LL-2,6-Diaminoheptanedioate (R02734, EC 3.5.1.18). Catalysed by succinyl-diaminopimelate desuccinylase: AFULGI_00000450, AFULGI_00009900.
8) LL-2,6-Diaminoheptanedioate <=> meso-2,6-Diaminoheptanedioate. Reaction R02735 (AFULGI_00008280), as in step 6 of module M00527.
9) meso-2,6-Diaminoheptanedioate <=> L-Lysine. Reaction R00451 (AFULGI_00008830), as in step 7 of module M00527.

Histidine biosynthesis, PRPP => histidine (module M00026, partly present)
1) 5-Phospho-alpha-D-ribose 1-diphosphate <=> 1-(5-Phospho-D-ribosyl)-ATP. 1-(5-Phospho-D-ribosyl)-ATP + Diphosphate <=> ATP + 5-Phospho-alpha-D-ribose 1-diphosphate (R01071, EC 2.4.2.17). Catalysed by ATP phosphoribosyltransferase: AFULGI_00006650.
2) 1-(5-Phospho-D-ribosyl)-ATP <=> Phosphoribosyl-AMP. Reaction R04035. No gene is listed for this step.
3) Phosphoribosyl-AMP <=> 5-(5-Phospho-D-ribosylaminoformimino)-1-(5-phosphoribosyl)-imidazole-4-carboxamide. Phosphoribosyl-AMP + H2O <=> 5-(5-Phospho-D-ribosylaminoformimino)-1-(5-phosphoribosyl)-imidazole-4-carboxamide (R04037, EC 3.5.4.19). Catalysed by phosphoribosyl-AMP cyclohydrolase: AFULGI_00022090.
4) 5-(5-Phospho-D-ribosylaminoformimino)-1-(5-phosphoribosyl)-imidazole-4-carboxamide <=> N-(5'-Phospho-D-1'-ribulosylformimino)-5-amino-1-(5''-phospho-D-ribosyl)-4-imidazolecarboxamide (R04640, EC 5.3.1.16). Catalysed by phosphoribosylformimino-5-aminoimidazole carboxamide ribotide isomerase: AFULGI_00007950, AFULGI_00010770.
5) N-(5'-Phospho-D-1'-ribulosylformimino)-5-amino-1-(5''-phospho-D-ribosyl)-4-imidazolecarboxamide <=> D-erythro-1-(Imidazol-4-yl)glycerol 3-phosphate. N-(5'-Phospho-D-1'-ribulosylformimino)-5-amino-1-(5''-phospho-D-ribosyl)-4-imidazolecarboxamide + L-Glutamine <=> D-erythro-1-(Imidazol-4-yl)glycerol 3-phosphate + 1-(5'-Phosphoribosyl)-5-amino-4-imidazolecarboxamide + L-Glutamate (R04558, EC 4.3.2.10). Catalysed by imidazole glycerol-phosphate synthase subunit HisF: AFULGI_00009050; imidazole glycerol-phosphate synthase subunit HisH: AFULGI_00025620.
6) D-erythro-1-(Imidazol-4-yl)glycerol 3-phosphate <=> 3-(Imidazol-4-yl)-2-oxopropyl phosphate. D-erythro-1-(Imidazol-4-yl)glycerol 3-phosphate <=> 3-(Imidazol-4-yl)-2-oxopropyl phosphate + H2O (R03457, EC 4.2.1.19). Catalysed by imidazoleglycerol-phosphate dehydratase: AFULGI_00010760.
7) 3-(Imidazol-4-yl)-2-oxopropyl phosphate <=> L-Histidinol phosphate. L-Histidinol phosphate + 2-Oxoglutarate <=> 3-(Imidazol-4-yl)-2-oxopropyl phosphate + L-Glutamate (R03243, EC 2.6.1.9). Catalysed by histidinol-phosphate aminotransferase: AFULGI_00022660, AFULGI_00022890.
8) L-Histidinol phosphate <=> L-Histidinol. Reaction R03013. No gene is listed for this step.
9) L-Histidinol <=> L-Histidinal. L-Histidinol + NAD+ <=> L-Histidinal + NADH + H+ (R03012, EC 1.1.1.23). Catalysed by histidinol dehydrogenase: AFULGI_00001980.
10) L-Histidinal <=> L-Histidine. L-Histidinal + H2O + NAD+ <=> L-Histidine + NADH + H+ (R01163, EC 1.1.1.23). Catalysed by histidinol dehydrogenase: AFULGI_00001980.

De novo purine biosynthesis, PRPP + glutamine => IMP (module M00048, partly present)
1) 5-Phospho-alpha-D-ribose 1-diphosphate + L-Glutamine <=> 5-Phosphoribosylamine. 5-Phosphoribosylamine + Diphosphate + L-Glutamate <=> L-Glutamine + 5-Phospho-alpha-D-ribose 1-diphosphate + H2O (R01072, EC 2.4.2.14). Catalysed by amidophosphoribosyltransferase: AFULGI_00009580.
2) 5-Phosphoribosylamine <=> 5'-Phosphoribosylglycinamide. ATP + 5-Phosphoribosylamine + Glycine <=> ADP + Orthophosphate + 5'-Phosphoribosylglycinamide (R04144, EC 6.3.4.13). Catalysed by phosphoribosylamine---glycine ligase: AFULGI_00012580.
3) 5'-Phosphoribosylglycinamide <=> 5'-Phosphoribosyl-N-formylglycinamide. Reaction R04325 or R06974. No gene is listed for this step.
4) 5'-Phosphoribosyl-N-formylglycinamide <=> 2-(Formamido)-N1-(5'-phosphoribosyl)acetamidine. ATP + 5'-Phosphoribosyl-N-formylglycinamide + L-Glutamine + H2O <=> ADP + Orthophosphate + 2-(Formamido)-N1-(5'-phosphoribosyl)acetamidine + L-Glutamate (R04463, EC 6.3.5.3). Catalysed by phosphoribosylformylglycinamidine synthase subunit PurS: AFULGI_00022010; phosphoribosylformylglycinamidine synthase subunit PurQ / glutaminase: AFULGI_00013580; phosphoribosylformylglycinamidine synthase subunit PurL: AFULGI_00022000.
5) 2-(Formamido)-N1-(5'-phosphoribosyl)acetamidine <=> Aminoimidazole ribotide. ATP + 2-(Formamido)-N1-(5'-phosphoribosyl)acetamidine <=> ADP + Orthophosphate + Aminoimidazole ribotide (R04208, EC 6.3.3.1). Catalysed by phosphoribosylformylglycinamidine cyclo-ligase: AFULGI_00019420.
6) Aminoimidazole ribotide <=> 5-Carboxyamino-1-(5-phospho-D-ribosyl)imidazole. Reaction R07404. No gene is listed for this step.
7) 5-Carboxyamino-1-(5-phospho-D-ribosyl)imidazole <=> 1-(5-Phospho-D-ribosyl)-5-amino-4-imidazolecarboxylate (R07405, EC 5.4.99.18). Catalysed by 5-(carboxyamino)imidazole ribonucleotide mutase: AFULGI_00013790.
8) 1-(5-Phospho-D-ribosyl)-5-amino-4-imidazolecarboxylate <=> 1-(5'-Phosphoribosyl)-5-amino-4-(N-succinocarboxamide)-imidazole. ATP + 1-(5-Phospho-D-ribosyl)-5-amino-4-imidazolecarboxylate + L-Aspartate <=> ADP + Orthophosphate + 1-(5'-Phosphoribosyl)-5-amino-4-(N-succinocarboxamide)-imidazole (R04591, EC 6.3.2.6). Catalysed by phosphoribosylaminoimidazole-succinocarboxamide synthase: AFULGI_00013800.
9) 1-(5'-Phosphoribosyl)-5-amino-4-(N-succinocarboxamide)-imidazole <=> 1-(5'-Phosphoribosyl)-5-amino-4-imidazolecarboxamide. 1-(5'-Phosphoribosyl)-5-amino-4-(N-succinocarboxamide)-imidazole <=> Fumarate + 1-(5'-Phosphoribosyl)-5-amino-4-imidazolecarboxamide (R04559, EC 4.3.2.2). Catalysed by adenylosuccinate lyase: AFULGI_00025350.
10) 1-(5'-Phosphoribosyl)-5-amino-4-imidazolecarboxamide <=> 1-(5'-Phosphoribosyl)-5-formamido-4-imidazolecarboxamide. Formate + ATP + 1-(5'-Phosphoribosyl)-5-amino-4-imidazolecarboxamide <=> ADP + Orthophosphate + 1-(5'-Phosphoribosyl)-5-formamido-4-imidazolecarboxamide (R06975, EC 6.3.4.23). Catalysed by 5-formaminoimidazole-4-carboxamide-1-(beta)-D-ribofuranosyl 5'-monophosphate synthetase: AFULGI_00001100, AFULGI_00002440.
11) 1-(5'-Phosphoribosyl)-5-formamido-4-imidazolecarboxamide <=> IMP. Reaction R01127. No gene is listed for this step.

Deoxyribonucleotide biosynthesis, ADP/GDP/CDP/UDP => dATP/dGTP/dCTP/dUTP (module M00053, partly present)
1) ADP <=> dADP. dADP + Thioredoxin disulfide + H2O <=> Thioredoxin + ADP (R02017, EC 1.17.4.1). Catalysed by ribonucleoside-diphosphate reductase alpha chain: AFULGI_00019130.
2) dADP <=> dATP. ATP + dADP <=> ADP + dATP (R01137, EC 2.7.4.6). Catalysed by nucleoside-diphosphate kinase: AFULGI_00008480.
3) New starting compound: GDP <=> dGDP. dGDP + Thioredoxin disulfide + H2O <=> GDP + Thioredoxin (R02019, EC 1.17.4.1). Catalysed by ribonucleoside-diphosphate reductase alpha chain: AFULGI_00019130.
4) dGDP <=> dGTP. ATP + dGDP <=> ADP + dGTP (R01857, EC 2.7.4.6). Catalysed by nucleoside-diphosphate kinase: AFULGI_00008480.
5) New starting compound: CDP <=> dCDP. dCDP + Thioredoxin disulfide + H2O <=> Thioredoxin + CDP (R02024, EC 1.17.4.1). Catalysed by ribonucleoside-diphosphate reductase alpha chain: AFULGI_00019130.
6) dCDP <=> dCTP. ATP + dCDP <=> ADP + dCTP (R02326, EC 2.7.4.6). Catalysed by nucleoside-diphosphate kinase: AFULGI_00008480.
7) New starting compound: UDP <=> dUDP. dUDP + Thioredoxin disulfide + H2O <=> Thioredoxin + UDP (R02018, EC 1.17.4.1). Catalysed by ribonucleoside-diphosphate reductase alpha chain: AFULGI_00019130.
8) dUDP <=> dUTP. ATP + dUDP <=> ADP + dUTP (R02331, EC 2.7.4.6). Catalysed by nucleoside-diphosphate kinase: AFULGI_00008480.

Gluconeogenesis, oxaloacetate => fructose-6P (module M00003, partly present)
1) Oxaloacetate <=> Phosphoenolpyruvate. Reaction R00431 or R00726 or R00341. No gene is listed for this step.
2) Phosphoenolpyruvate <=> 2-Phospho-D-glycerate. 2-Phospho-D-glycerate <=> Phosphoenolpyruvate + H2O (R00658, EC 4.2.1.11). Catalysed by enolase 1/2/3: AFULGI_00012310.
3) 2-Phospho-D-glycerate <=> 3-Phospho-D-glycerate (R01518, EC 5.4.2.12). Catalysed by 2,3-bisphosphoglycerate-independent phosphoglycerate mutase: AFULGI_00015390, AFULGI_00020020.
4) 3-Phospho-D-glycerate <=> 3-Phospho-D-glyceroyl phosphate. ATP + 3-Phospho-D-glycerate <=> ADP + 3-Phospho-D-glyceroyl phosphate (R01512, EC 2.7.2.3). Catalysed by phosphoglycerate kinase: AFULGI_00012450.
5) 3-Phospho-D-glyceroyl phosphate <=> D-Glyceraldehyde 3-phosphate. D-Glyceraldehyde 3-phosphate + Orthophosphate + NAD+ <=> 3-Phospho-D-glyceroyl phosphate + NADH + H+ (R01061, EC 1.2.1.59). Catalysed by glyceraldehyde-3-phosphate dehydrogenase (NAD(P)+) (phosphorylating): AFULGI_00019830. Alternatively: D-Glyceraldehyde 3-phosphate + Orthophosphate + NADP+ <=> 3-Phospho-D-glyceroyl phosphate + NADPH + H+ (R01063, EC 1.2.1.59). Catalysed by glyceraldehyde-3-phosphate dehydrogenase (NAD(P)+) (phosphorylating): AFULGI_00019830.
6) D-Glyceraldehyde 3-phosphate <=> Glycerone phosphate (R01015, EC 5.3.1.1). Catalysed by triosephosphate isomerase (TIM): AFULGI_00014150.
7) Glycerone phosphate + D-Glyceraldehyde 3-phosphate <=> D-Fructose 1,6-bisphosphate. D-Fructose 1,6-bisphosphate <=> Glycerone phosphate + D-Glyceraldehyde 3-phosphate (R01068, EC 4.1.2.13). Catalysed by fructose 1,6-bisphosphate aldolase/phosphatase: AFULGI_00015560; fructose-bisphosphate aldolase, class I: AFULGI_00002160; fructose-bisphosphate aldolase / 2-amino-3,7-dideoxy-D-threo-hept-6-ulosonate synthase: AFULGI_00001050.
8) D-Fructose 1,6-bisphosphate <=> D-Fructose 6-phosphate. D-Fructose 1,6-bisphosphate + H2O <=> D-Fructose 6-phosphate + Orthophosphate (R00762, EC 3.1.3.11). Catalysed by fructose 1,6-bisphosphate aldolase/phosphatase: AFULGI_00015560.

Siroheme biosynthesis, glutamyl-tRNA => siroheme (module M00846, partly present)
1) L-Glutamyl-tRNA(Glu) <=> (S)-4-Amino-5-oxopentanoate. L-Glutamyl-tRNA(Glu) + NADPH + H+ <=> (S)-4-Amino-5-oxopentanoate + tRNA(Glu) + NADP+ (R04109, EC 1.2.1.70). Catalysed by glutamyl-tRNA reductase: AFULGI_00022350.
2) (S)-4-Amino-5-oxopentanoate <=> 5-Aminolevulinate. 5-Aminolevulinate <=> (S)-4-Amino-5-oxopentanoate (R02272, EC 5.4.3.8). Catalysed by glutamate-1-semialdehyde 2,1-aminomutase: AFULGI_00013390.
3) 5-Aminolevulinate <=> Porphobilinogen. 2 5-Aminolevulinate <=> Porphobilinogen + 2 H2O (R00036, EC 4.2.1.24). Catalysed by porphobilinogen synthase: AFULGI_00022340.
4) Porphobilinogen <=> Hydroxymethylbilane. 4 Porphobilinogen + H2O <=> Hydroxymethylbilane + 4 Ammonia (R00084, EC 2.5.1.61). Catalysed by hydroxymethylbilane synthase: AFULGI_00013400.
5) Hydroxymethylbilane <=> Uroporphyrinogen III. Hydroxymethylbilane <=> Uroporphyrinogen III + H2O (R03165, EC 4.2.1.75). Catalysed by uroporphyrinogen-III synthase: AFULGI_00001130.
6) Uroporphyrinogen III <=> Precorrin 2. Reaction R03194 (AFULGI_00004260, AFULGI_00013410), as in step 1 of module M00924.
7) Precorrin 2 <=> Sirohydrochlorin. Reaction R03947 (AFULGI_00018420), as in step 2 of module M00924.
8) Sirohydrochlorin <=> Siroheme. Reaction R02864. No gene is listed for this step.

Coenzyme A biosynthesis, archaea, 2-oxoisovalerate => 4-phosphopantoate => CoA (module M00914, partly present)
1) 3-Methyl-2-oxobutanoic acid <=> 2-Dehydropantoate. Reaction R01226. No gene is listed for this step.
2) 2-Dehydropantoate <=> (R)-Pantoate. (R)-Pantoate + NADP+ <=> 2-Dehydropantoate + NADPH + H+ (R02472, EC 1.1.1.169). Catalysed by 2-dehydropantoate 2-reductase: AFULGI_00019440.
3) (R)-Pantoate <=> (R)-4-Phosphopantoate. ATP + (R)-Pantoate <=> ADP + (R)-4-Phosphopantoate (R09378, EC 2.7.1.169). Catalysed by pantoate kinase: AFULGI_00018960.
4) (R)-4-Phosphopantoate <=> D-4'-Phosphopantothenate. ATP + (R)-4-Phosphopantoate + beta-Alanine <=> AMP + Diphosphate + D-4'-Phosphopantothenate (R09379, EC 6.3.2.36). Catalysed by 4-phosphopantoate---beta-alanine ligase: AFULGI_00010160.
5) D-4'-Phosphopantothenate <=> (R)-4'-Phosphopantothenoyl-L-cysteine. CTP + D-4'-Phosphopantothenate + L-Cysteine <=> CMP + Diphosphate + (R)-4'-Phosphopantothenoyl-L-cysteine (R04231, EC 6.3.2.5). Catalysed by phosphopantothenoylcysteine decarboxylase / phosphopantothenate---cysteine ligase: AFULGI_00018950.
6) (R)-4'-Phosphopantothenoyl-L-cysteine <=> Pantetheine 4'-phosphate. (R)-4'-Phosphopantothenoyl-L-cysteine <=> Pantetheine 4'-phosphate + CO2 (R03269, EC 4.1.1.36). Catalysed by phosphopantothenoylcysteine decarboxylase / phosphopantothenate---cysteine ligase: AFULGI_00018950.
7) Pantetheine 4'-phosphate <=> Dephospho-CoA. ATP + Pantetheine 4'-phosphate <=> Diphosphate + Dephospho-CoA (R03035, EC 2.7.7.3). Catalysed by pantetheine-phosphate adenylyltransferase: AFULGI_00024780.
8) Dephospho-CoA <=> CoA. GTP + Dephospho-CoA <=> GDP + CoA (R12608, EC 2.7.1.237). Catalysed by GTP-dependent dephospho-CoA kinase: AFULGI_00012120.

NAD biosynthesis, aspartate => quinolinate => NAD (module M00115, partly present)
1) L-Aspartate <=> Iminoaspartate. L-Aspartate + NAD+ <=> Iminoaspartate + NADH + H+ (R07410, EC 1.4.1.21). Catalysed by aspartate dehydrogenase: AFULGI_00020940. Alternatively: L-Aspartate + NADP+ <=> Iminoaspartate + NADPH + H+ (R07407, EC 1.4.1.21). Catalysed by aspartate dehydrogenase: AFULGI_00020940.
2) Iminoaspartate <=> Quinolinate. Quinolinate + 2 H2O + Orthophosphate <=> Iminoaspartate + Glycerone phosphate (R04292, EC 2.5.1.72). Catalysed by quinolinate synthase: AFULGI_00020930.
3) Quinolinate <=> Nicotinate D-ribonucleotide. Nicotinate D-ribonucleotide + Diphosphate + CO2 <=> Quinolinate + 5-Phospho-alpha-D-ribose 1-diphosphate (R03348, EC 2.4.2.19). Catalysed by nicotinate-nucleotide pyrophosphorylase (carboxylating): AFULGI_00020950.
4) Nicotinate D-ribonucleotide <=> Deamino-NAD+. ATP + Nicotinate D-ribonucleotide <=> Diphosphate + Deamino-NAD+ (R03005, EC 2.7.7.1). Catalysed by nicotinamide-nucleotide adenylyltransferase: AFULGI_00017400, AFULGI_00026150.
5) Deamino-NAD+ <=> NAD+. ATP + Deamino-NAD+ + Ammonia <=> AMP + Diphosphate + NAD+ (R00189, EC 6.3.1.5). Catalysed by NAD+ synthase: AFULGI_00010940.

Cobalamin biosynthesis, cobyrinate a,c-diamide => cobalamin (module M00122, partly present)
1) Cob(II)yrinate a,c diamide <=> Adenosyl cobyrinate a,c diamide. 2 ATP + 2 Cob(II)yrinate a,c diamide + [Reduced NADPH---hemoprotein reductase] <=> 2 Triphosphate + 2 Adenosyl cobyrinate a,c diamide + [Oxidized NADPH---hemoprotein reductase] (R12184, EC 2.5.1.17). Catalysed by cob(I)alamin adenosyltransferase: AFULGI_00014000.
